One subsystem of SRR9206332.asm1 (Gibbons-Lab/2021_microbiome_course_data), a genome-scale metabolic model of an organism or community that the file does not name: 46 reactions and 18 genes.
The model file names no subsystems; reactions are grouped by the subsystem or pathway that their identifiers have in BiGG, VMH, KEGG or MetaCyc, so a group may be only a fragment of its pathway.

- AMP + Inorganic triphosphate <=> ADP + Diphosphate in the cytosol. Adenylate kinase (Inorganic triphosphate) (EC 2.7.4.3), encoded by k141_14_205.
- AMP + Inorganic triphosphate <=> ADP + Diphosphate in the cytosol. Adenylate kinase (Inorganic triphosphate), encoded by k141_14_205.
- 5-amino-1-(5-phospho-D-ribosyl)imidazole + ATP + Bicarbonate => 5-amino-1-(5-phospho-D-ribosyl)imidazole-4-carboxylate + ADP + H+ + Phosphate in the cytosol. NCAIR synthetase and NCAIR mutase, encoded by k141_3_21 and k141_3_22.
- L-Aspartate + Carbamoyl phosphate => N-Carbamoyl-L-aspartate + H+ + Phosphate in the cytosol. Aspartate carbamoyltransferase, encoded by k141_3_36.
- Cytidine + DTTP <=> CMP + DTDP + H+ in the cytosol. DTTP cytidine 5'-phosphotransferase, encoded by k141_34_32.
- CMP + H2O + H+ => Ammonium + UMP in the cytosol. CMP deaminase (EC 3.5.4.12), encoded by k141_54_71.
- ATP + Ammonium + UTP => ADP + CTP + 2 H+ + Phosphate in the cytosol. CTP synthase  NH3 (EC 6.3.4.2), encoded by k141_11_67.
- ATP + Cytidine => ADP + CMP + H+ in the cytosol. Cytidine kinase (ATP), encoded by k141_34_32.
- Cytidine + GTP => CMP + GDP + H+ in the cytosol. Cytidine kinase (GTP), encoded by k141_34_32.
- Cytidine + DGTP <=> CMP + DGDP + H+ in the cytosol. Cytidylate kinase (dCMP,dGTP), encoded by k141_34_32.
- Cytidine + DATP => CMP + DADP + H+ in the cytosol. DATP cytidine 5'-phosphotransferase, encoded by k141_34_32.
- ATP + Deoxyadenosine => ADP + DAMP + H+ in the cytosol. Deoxyadenosine kinase, encoded by k141_11_38.
- DATP + Uridine => DADP + UMP + H+ in the cytosol. DATP uridine 5'-phosphotransferase, encoded by k141_34_32.
- Cytidine + DCTP => CMP + DCDP + H+ in the cytosol. DCTP cytidine 5'-phosphotransferase, encoded by k141_34_32.
- ATP + Deoxyguanosine => ADP + DGMP + H+ in the cytosol. ATP deoxyguanosine 5'-phosphotransferase, encoded by k141_11_38.
- DGTP + Uridine => DGDP + UMP + H+ in the cytosol. DGTP uridine 5'-phosphotransferase, encoded by k141_34_32.
- (S)-Dihydroorotate + NAD+ => H+ + NADH + Orotate in the cytosol. Dihydoorotic acid dehydrogenase NAD, encoded by k141_3_183 or (k141_3_41 and k141_3_42).
- DTTP + Uridine => DTDP + UMP + H+ in the cytosol. DTTP uridine 5'-phosphotransferase, encoded by k141_34_32.
- Cytidine + DUTP => CMP + DUDP + H+ in the cytosol. DUTP cytidine 5'-phosphotransferase, encoded by k141_34_32.
- DUTP + Uridine => DUDP + UMP + H+ in the cytosol. DUTP uridine 5'-phosphotransferase, encoded by k141_34_32.
- ATP + L-Glutamate + TRNA (Glu) => AMP + L-Glutamyl-tRNA(Glu) + Diphosphate in the cytosol. Glutamyl-tRNA synthetase, encoded by k141_36_57.
- 5-Methylcytosine + H2O + H+ => Ammonium + Thymine in the cytosol. 5-Methylcytosine aminohydrolase (EC 3.5.4.1), encoded by k141_55_35.
- DITP(4-) + H2O => DIMP C10H12N4O7P + Diphosphate + H+ in the cytosol. Nucleoside triphosphate pyrophosphorylase (ditp), encoded by k141_29_89.
- H2O + XTP => Diphosphate + Xanthosine 5'-phosphate + H+ in the cytosol. Nucleoside triphosphate pyrophosphorylase (xtp), encoded by k141_29_89.
- DGTP + H2O => DGMP + Diphosphate + H+ in the cytosol. Nucleoside triphosphate pyrophosphorylase (dgtp), encoded by k141_29_89.
- GTP + H2O => GMP + Diphosphate + H+ in the cytosol. Nucleoside triphosphate pyrophosphorylase (gtp), encoded by k141_29_89.
- H2O + UTP => Diphosphate + UMP + H+ in the cytosol. Nucleoside triphosphate pyrophosphorylase (utp), encoded by k141_29_89.
- H2O + ITP => IMP + Diphosphate + H+ in the cytosol. Nucleoside triphosphate pyrophosphorylase (itp), encoded by k141_29_89.
- Adenosine + Phosphate <=> Adenine + Alpha-D-Ribose 1-phosphate in the cytosol. Purine-nucleoside phosphorylase (Adenosine), encoded by k141_61_230.
- Deoxyadenosine + Phosphate <=> 2-Deoxy-D-ribose 1-phosphate + Adenine in the cytosol. Purine-nucleoside phosphorylase (Deoxyadenosine), encoded by k141_61_230.
- Deoxyuridine + Phosphate <=> 2-Deoxy-D-ribose 1-phosphate + Uracil in the cytosol. Deoxyuridine phosphorylase, encoded by k141_61_230.
- Deoxyguanosine + Phosphate <=> 2-Deoxy-D-ribose 1-phosphate + Guanine in the cytosol. Purine-nucleoside phosphorylase (Deoxyguanosine), encoded by k141_61_230.
- Deoxyinosine + Phosphate <=> 2-Deoxy-D-ribose 1-phosphate + Hypoxanthine in the cytosol. Purine-nucleoside phosphorylase (Deoxyinosine), encoded by k141_61_230.
- Inosine + Phosphate <=> Hypoxanthine + Alpha-D-Ribose 1-phosphate in the cytosol. Purine-nucleoside phosphorylase (Inosine), encoded by k141_61_230.
- Phosphate + Xanthosine <=> Alpha-D-Ribose 1-phosphate + Xanthine in the cytosol. Purine-nucleoside phosphorylase (Xanthosine), encoded by k141_61_230.
- Guanosine + Phosphate => Guanine + Alpha-D-Ribose 1-phosphate in the cytosol. Purine-nucleoside phosphorylase (Guanosine), encoded by k141_61_230.
- ATP + Thymidine => ADP + DTMP + H+ in the cytosol. Thymidine kinase (ATP:thymidine), encoded by k141_42_98.
- Cytidine + UTP => CMP + UDP + H+ in the cytosol. UTP cytidine 5'-phosphotransferase, encoded by k141_34_32.
- DCTP + Uridine => DCDP + UMP + H+ in the cytosol. DCTP uridine 5'-phosphotransferase, encoded by k141_34_32.
- Uridine + UTP => UDP + UMP + H+ in the cytosol. UTP uridine 5'-phosphotransferase, encoded by k141_34_32.
- ATP + Uridine => ADP + UMP + H+ in the cytosol. Uridine kinase (ATP:Uridine), encoded by k141_34_32.
- GTP + Uridine => GDP + UMP + H+ in the cytosol. Uridine kinase (GTP:Uridine), encoded by k141_34_32.
- ITP + Uridine => IDP + UMP + H+ in the cytosol. Uridine kinase (ITP:Uridine), encoded by k141_34_32.
- Cytidine + ITP => CMP + IDP + H+ in the cytosol. ITP cytidine 5'-phosphotransferase, encoded by k141_42_43.
- ATP + Deoxyuridine => ADP + DUMP + H+ in the cytosol. Deoxyuridine kinase (ATP:Deoxyuridine), encoded by k141_42_98.
- DUMP + H2O => Deoxyuridine + Phosphate in the cytosol. 5'-nucleotidase (dUMP), encoded by k141_14_198 or k141_42_98.

Genes: k141_14_205, k141_3_21, k141_3_22, k141_3_36, k141_34_32, k141_54_71, k141_11_67, k141_11_38, k141_3_183, k141_3_41, k141_3_42, k141_42_98, k141_61_230, k141_36_57, k141_55_35, k141_14_198, k141_29_89, k141_42_43

Subsystem: Nucleotide Metabolism